Path2Models BMID000000140864: Biotin metabolism
Organism: Methylobacterium populi (strain ATCC BAA-705 / NCIMB 13946 / BJ001)
16 reactions and 19 genes.
The model assigns no subsystems; reactions are grouped by the KEGG pathway of their KEGG reaction, so a group may be only a fragment of its pathway. Arrows are two-way because the pipeline did not curate directions.

1. Biotinyl-5'-AMP:apo-[carboxylase] ligase (AMP-forming) (MNXR48741_i), EC 6.3.4.10, 6.3.4.11, 6.3.4.15, 6.3.4.9
   H(+) + AMP + Holo-[carboxylase] ⇌ biotinyl-5'-AMP + Apo-[carboxylase]  (intracellular)
   Genes: MPOP_RS05050

2. biotin:CoA ligase (AMP-forming) (MNXR934_i), EC 6.2.1.11, 6.3.4.10, 6.3.4.11, 6.3.4.15, 6.3.4.9
   H(+) + ATP + biotin ⇌ diphosphate(3-) + biotinyl-5'-AMP  (intracellular)
   Genes: MPOP_RS05050

3. 6-Carboxyhyxanoate:CoA ligase (AMP-forming) (MNXR1141_i), EC 6.2.1.14
   diphosphate(3-) + AMP + pimeloyl-CoA(5-) ⇌ CoA + pimelate(2-) + ATP  (intracellular)
   Genes: MetaCyc_GHMI_1880_MONOMER

4. dethiobiotin:sulfur sulfurtransferase (MNXR59220_i), EC 2.8.1.6
   2 H(+) + dethiobiotin(1-) + 2 S-adenosyl-L-methionine + 2 e(-) + a sulfur acceptor ⇌ biotin + 2 5'-deoxyadenosine + 2 L-methionine zwitterion  (intracellular)
   Genes: bioB

5. 7,8-Diaminononanoate:carbon-dioxide cyclo-ligase (MNXR1455_i), EC 6.3.3.3
   3 H(+) + dethiobiotin(1-) + ADP + phosphate ⇌ 7,8-diaminononanoate cation + CO(2) + ATP  (intracellular)
   Genes: bioD or MetaCyc_GHMI_2333_MONOMER

6. 6-Carboxyhexanoyl-CoA:L-alanine C-carboxyhexanoyltransferase (decarboxylating) (MNXR733_i), EC 2.3.1.47
   H(+) + L-alanine zwitterion + pimeloyl-CoA(5-) ⇌ 8-amino-7-oxononanoic acid zwitterion + CoA + CO(2)  (intracellular)
   Genes: MPOP_RS03930 or MetaCyc_GHMI_801_MONOMER or MetaCyc_GHMI_1880_MONOMER

7. S-Adenosyl-L-methionine:8-amino-7-oxononanoate aminotransferase (MNXR700_i), EC 2.6.1.62
   8-amino-7-oxononanoic acid zwitterion + S-adenosyl-L-methionine ⇌ 7,8-diaminononanoate cation + S-adenosyl-4-methylthio-2-oxobutanoate  (intracellular)
   Genes: MPOP_RS03905 or MetaCyc_GHMI_796_MONOMER

8. RXN-11484.c (MNXR61376_i), EC 2.3.1.47
   8-amino-7-oxononanoic acid zwitterion + CO(2) + holo-[acyl-carrier protein] ⇌ Pimelyl-[acyl-carrier protein] + L-alanine zwitterion  (intracellular)
   Genes: MPOP_RS03930

9. glutaryl-[acp]-methyl-ester:malonyl-[acyl-carrier protein] C-acyltransferase (decarboxylating) (MNXR61371_i), EC 2.3.1.179, 2.3.1.41
   CO(2) + holo-[acyl-carrier protein] + 3-Ketopimeloyl-[acp] methyl ester ⇌ carboxyacetyl-[acyl-carrier protein] + Glutaryl-[acp] methyl ester  (intracellular)
   Genes: fabB or fabF or MPOP_RS25030 or MPOP_RS25035

10. glutaryl-[acp]-methyl-ester:NADP+ oxidoreductase (MNXR61370_i), EC 1.3.1.10
   H(+) + NADPH + Enoylglutaryl-[acp] methyl ester ⇌ NADP(+) + Glutaryl-[acp] methyl ester  (intracellular)
   Genes: fabI or fabI

11. 3-hydroxyglutaryl-[acp]-methyl-ester:NADP+ oxidoreductase (MNXR61368_i), EC 1.1.1.100
   H(+) + NADPH + 3-Ketoglutaryl-[acp] methyl ester ⇌ NADP(+) + 3-Hydroxyglutaryl-[acp] methyl ester  (intracellular)
   Genes: MPOP_RS01825 or fabG or MPOP_RS06260

12. 3-hydroxyglutaryl-[acp]-methyl-ester hydro-lyase (MNXR61369_i), EC 4.2.1.59
   H2O + Enoylglutaryl-[acp] methyl ester ⇌ 3-Hydroxyglutaryl-[acp] methyl ester  (intracellular)
   Genes: MPOP_RS25040 or fabZ

13. 3-hydroxypimeloyl-[acp]-methyl-ester:NADP+ oxidoreductase (MNXR61372_i), EC 1.1.1.100
   H(+) + NADPH + 3-Ketopimeloyl-[acp] methyl ester ⇌ NADP(+) + 3-Hydroxypimeloyl-[acp] methyl ester  (intracellular)
   Genes: MPOP_RS01825 or fabG or MPOP_RS06260

14. 3-hydroxypimeloyl-[acp]-methyl-ester hydro-lyase (MNXR61373_i), EC 4.2.1.59
   H2O + Enoylpimeloyl-[acp] methyl ester ⇌ 3-Hydroxypimeloyl-[acp] methyl ester  (intracellular)
   Genes: MPOP_RS25040 or fabZ

15. pimelyl-[acyl-carrier protein]-methyl-ester:NADP+ oxidoreductase (MNXR61374_i), EC 1.3.1.10
   H(+) + NADPH + Enoylpimeloyl-[acp] methyl ester ⇌ Pimelyl-[acyl-carrier protein] methyl ester + NADP(+)  (intracellular)
   Genes: fabI or fabI

16. malonyl-[acyl-carrier protein]-methyl-ester:malonyl-[acyl-carrier protein] C-acyltransferase (MNXR61367_i), EC 2.3.1.179, 2.3.1.41
   CO(2) + holo-[acyl-carrier protein] + 3-Ketoglutaryl-[acp] methyl ester ⇌ carboxyacetyl-[acyl-carrier protein] + Malonyl-[acp] methyl ester  (intracellular)
   Genes: fabB or fabF or MPOP_RS25030 or MPOP_RS25035